# Selenocompound metabolism - Alteromonas sp. OM2203
KEGG pathway altz00450
Organism: Alteromonas sp. OM2203 (Prokaryotes > Bacteria > other Gammaproteobacteria > Alteromonas)
The steps and any description are KEGG's general ones. This genome's genes are matched to them by orthology.
Only part of this genome's gene assignments is listed here.
Class: Metabolism > Metabolism of other amino acids

Reactions:
* Selenate => Adenylyl selenate. ATP + Selenate <=> Diphosphate + Adenylyl selenate (R04929, EC 2.7.7.4). Catalysed by sulfate adenylyltransferase subunit 1: cysN (ACM0P2_06400); sulfate adenylyltransferase subunit 2: cysD (ACM0P2_06415).
* Selenohomocysteine => L-Selenomethionine. Selenohomocysteine + 5-Methyltetrahydropteroyltri-L-glutamate <=> L-Selenomethionine + Tetrahydropteroyltri-L-glutamate (R09365, EC 2.1.1.13). Catalysed by 5-methyltetrahydrofolate--homocysteine methyltransferase: metH (ACM0P2_05410).
* Selenite => Hydrogen selenide. Hydrogen selenide + 3 NADP+ + 3 H2O <=> Selenite + 3 NADPH + 5 H+ (R03596, EC 1.8.1.9). Catalysed by thioredoxin reductase (NADPH): trxB (ACM0P2_09245).
* Methylselenic acid => Methaneselenol. 2 NADPH + 2 H+ + Methylselenic acid <=> 2 NADP+ + 2 H2O + Methaneselenol (R09372, EC 1.8.1.9). Catalysed by thioredoxin reductase (NADPH): trxB.
